Path2Models BMID000000140453: genome-scale metabolic model of Methanosarcina mazei (strain ATCC BAA-159 / DSM 3647 / Goe1 / Go1 / JCM 11833 / OCM 88)
Generated automatically from KEGG and MetaCyc with the SuBliMinaL Toolbox for the Path2Models project (PMID 24180668). The file also holds 1298 placeholder transport steps without genes, one for each metabolite, which are not listed.

The model has 1194 reactions, 2535 metabolites and 1375 genes. Metabolites by compartment: intracellular 1251, extracellular 1251, biomass 33.
The model assigns no subsystems; reactions are grouped by the KEGG pathway of their KEGG reaction, so a group may be only a fragment of its pathway. Arrows are two-way because the pipeline did not curate directions.

Subsystems (reactions, genes):
- Reactions with no subsystem: 434, 512
- Purine metabolism: 68, 100
- Pyrimidine metabolism: 53, 69
- Methane metabolism: 52, 185
- Glycolysis / Gluconeogenesis: 41, 66
- Porphyrin and chlorophyll metabolism: 40, 49
- Pyruvate metabolism: 37, 59
- Arginine and proline metabolism: 36, 59
- Phenylalanine, tyrosine and tryptophan biosynthesis: 32, 52
- Aminoacyl-tRNA biosynthesis: 28, 54
- Cysteine and methionine metabolism: 27, 39
- Amino sugar and nucleotide sugar metabolism: 24, 29
- Alanine, aspartate and glutamate metabolism: 24, 54
- Valine, leucine and isoleucine biosynthesis: 24, 28
- Carbon fixation pathways in prokaryotes: 23, 55
- Citrate cycle (TCA cycle): 22, 36
- Glyoxylate and dicarboxylate metabolism: 21, 26
- Glycine, serine and threonine metabolism: 20, 41
- Carbon fixation in photosynthetic organisms: 18, 37
- Lysine biosynthesis: 18, 21
- Fructose and mannose metabolism: 17, 32
- One carbon pool by folate: 17, 17
- Pentose phosphate pathway: 16, 29
- Valine, leucine and isoleucine degradation: 16, 16
- Nicotinate and nicotinamide metabolism: 16, 17
- Riboflavin metabolism: 15, 19
- Butanoate metabolism: 14, 37
- Pantothenate and CoA biosynthesis: 14, 26
- Tyrosine metabolism: 14, 27
- Terpenoid backbone biosynthesis: 13, 23
- Folate biosynthesis: 13, 15
- Starch and sucrose metabolism: 12, 20
- Ubiquinone and other terpenoid-quinone biosynthesis: 12, 11
- Histidine metabolism: 12, 33
- Fatty acid biosynthesis: 10, 2
- Nitrogen metabolism: 10, 33
- Tryptophan metabolism: 9, 8
- Glycerophospholipid metabolism: 9, 13
- Chloroalkane and chloroalkene degradation: 9, 15
- Thiamine metabolism: 9, 13
- Propanoate metabolism: 8, 10
- Galactose metabolism: 7, 12
- Glutathione metabolism: 7, 10
- Chlorocyclohexane and chlorobenzene degradation: 7, 3
- Streptomycin biosynthesis: 7, 21
- C5-Branched dibasic acid metabolism: 6, 15
- Phenylalanine metabolism: 6, 17
- Selenocompound metabolism: 6, 10
- Inositol phosphate metabolism: 5, 6
- Fatty acid degradation: 5, 4
- beta-Alanine metabolism: 5, 7
- Cyanoamino acid metabolism: 5, 7
- Aminobenzoate degradation: 5, 9
- Biotin metabolism: 5, 3
- Pentose and glucuronate interconversions: 4, 6
- Ascorbate and aldarate metabolism: 4, 4
- Lysine degradation: 4, 5
- Taurine and hypotaurine metabolism: 4, 11
- Sulfur metabolism: 4, 8
- Isoquinoline alkaloid biosynthesis: 4, 7
- Polyketide sugar unit biosynthesis: 4, 17
- Benzoate degradation: 3, 8
- D-Glutamine and D-glutamate metabolism: 3, 18
- Glucosinolate biosynthesis: 3, 2
- Tropane, piperidine and pyridine alkaloid biosynthesis: 3, 13
- Polycyclic aromatic hydrocarbon degradation: 3, 9
- Vitamin B6 metabolism: 3, 5
- N-Glycan biosynthesis: 3, 6
- Biosynthesis of unsaturated fatty acids: 2, 1
- Synthesis and degradation of ketone bodies: 2, 2
- Novobiocin biosynthesis: 2, 7
- Fluorobenzoate degradation: 2, 1
- Phosphonate and phosphinate metabolism: 2, 3
- Toluene degradation: 2, 1
- Naphthalene degradation: 2, 1
- Styrene degradation: 2, 2
- Monoterpenoid biosynthesis: 2, 0
- Butirosin and neomycin biosynthesis: 2, 4
- Fatty acid elongation: 1, 1
- Betalain biosynthesis: 1, 1
- Benzoxazinoid biosynthesis: 1, 4
- Biosynthesis of vancomycin group antibiotics: 1, 6
- Nitrotoluene degradation: 1, 6
- Various types of N-glycan biosynthesis: 1, 3
- Limonene and pinene degradation: 1, 1
- Ethylbenzene degradation: 1, 4
- Bisphenol degradation: 1, 6
- Glycerolipid metabolism: 1, 1
- Biosynthesis of type II polyketide products: 1, 1
- Atrazine degradation: 1, 1
- Biosynthesis of siderophore group nonribosomal peptides: 1, 1

Biomass reaction BIOMASS_REACTION: glycine + L-tyrosine zwitterion + L-aspartate(1-) + L-lysinium(1+) + L-threonine zwitterion + L-isoleucine zwitterion + L-leucine zwitterion + L-valine zwitterion + L-argininium(1+) + L-asparagine zwitterion + glutamate(1-) + L-glutamine zwitterion + L-proline + L-histidine zwitterion + L-alanine zwitterion + L-serine + L-cysteine zwitterion + L-methionine zwitterion + L-phenylalanine + L-tryptophan zwitterion + AMP + GMP(3-) + CMP + UMP(2-) + dAMP + dGMP(2-) + dCMP(2-) + dTMP + glycogen + ATP => ADP + phosphate + biomass